# Cardiolipin Biosynthesis CL(8:0/18:0/i-20:0/a-25:0) (PW325575)

Organism: Mus musculus
Category: Metabolic
Propagated by homology from PW241298

## Summary
Cardiolipin (CL) is an important component of the inner mitochondrial membrane where it constitutes about 20% of the total lipid composition. It is essential for the optimal function of numerous enzymes that are involved in mitochondrial energy metabolism (Wikipedia). Cardiolipin biosynthesis occurs mainly in the mitochondria, but there also exists an alternative synthesis route for CDP-diacylglycerol that takes place in the endoplasmic reticulum. This second route may supplement this pathway. All membrane-localized enzymes are coloured dark green in the image. First, dihydroxyacetone phosphate (or glycerone phosphate) from glycolysis is used by the cytosolic enzyme glycerol-3-phosphate dehydrogenase [NAD(+)] to synthesize sn-glycerol 3-phosphate. Second, the mitochondrial outer membrane enzyme glycerol-3-phosphate acyltransferase esterifies an acyl-group to the sn-1 position of sn-glycerol 3-phosphate to form 1-acyl-sn-glycerol 3-phosphate (lysophosphatidic acid or LPA). Third, the enzyme 1-acyl-sn-glycerol-3-phosphate acyltransferase converts LPA into phosphatidic acid (PA or 1,2-diacyl-sn-glycerol 3-phosphate) by esterifying an acyl-group to the sn-2 position of the glycerol backbone. PA is then transferred to the inner mitochondrial membrane to continue cardiolipin synthesis. Fourth, magnesium-dependent phosphatidate cytidylyltransferase catalyzes the conversion of PA into CDP-diacylglycerol. Fifth, CDP-diacylglycerol--glycerol-3-phosphate 3-phosphatidyltransferase synthesizes phosphatidylglycerophosphate (PGP). Sixth, phosphatidylglycerophosphatase and protein-tyrosine phosphatase dephosphorylates PGP to form phosphatidylglycerol (PG). Last, cardiolipin synthase catalyzes the synthesis of cardiolipin by transferring a phosphatidyl group from a second CDP-diacylglycerol to PG. It requires a divalent metal cation cofactor.

## Reactions among these elements
1. Dihydroxyacetone phosphate + NADH => Glycerol 3-phosphate + NAD; catalyst: Glycerol-3-phosphate dehydrogenase [NAD(+)], cytoplasmic (Gpd1)
2. Octanoyl-CoA + Glycerol 3-phosphate => Coenzyme A + LysoPA(8:0/0:0); catalyst: Glycerol-3-phosphate acyltransferase (Gpam)
3. LysoPA(8:0/0:0) + Stearoyl-CoA => Coenzyme A + PA(8:0/18:0); catalyst: 1-Acyl-sn-glycerol-3-phosphate acyltransferase epsilon

## Proteins
Glycerol-3-phosphate dehydrogenase [NAD(+)], cytoplasmic (Gpd1, P13707); Glycerol-3-phosphate dehydrogenase [NAD(+)], cytoplasmic (Gpd1, Q5DTS5); 1-Acyl-sn-glycerol-3-phosphate acyltransferase epsilon (Agpat5, Q9D1E8); 1-acyl-sn-glycerol-3-phosphate acyltransferase epsilon (Agpat5, Q8CGN6); Phosphatidate cytidylyltransferase 2 (Cds2, Q99L43); Phosphatidate cytidylyltransferase 2 (Cds2, Q6NSU1); CDP-diacylglycerol--glycerol-3-phosphate 3-phosphatidyltransferase, mitochondrial (Pgs1, Q8BHF7); CDP-diacylglycerol--glycerol-3-phosphate 3-phosphatidyltransferase, mitochondrial (Pgs1, Q8R4R7); Phosphatidylglycerophosphatase and protein-tyrosine phosphatase 1 (Ptpmt1, Q66GT5); Phosphatidylglycerophosphatase and protein-tyrosine phosphatase 1 (Ptpmt1, Q9D622); Glycerol-3-phosphate acyltransferase; Cardiolipin synthase

## Genes in the diagram
Gpam, Crls1

## Metabolites
CDP-DG(i-20:0/a-25:0); Coenzyme A; Cytidine monophosphate; Cytidine triphosphate; Dihydroxyacetone phosphate; Glycerol 3-phosphate; Hydrogen Ion; LysoPA(8:0/0:0); NAD; NADH; Octanoyl-CoA; PA(8:0/18:0); PG(16:0/16:0); Phosphate; Pyrophosphate; Stearoyl-CoA; Water